Base excision repair - Alteromonas mediterranea UM4b
KEGG pathway amad03410
Organism: Alteromonas mediterranea UM4b (Prokaryotes > Bacteria > other Gammaproteobacteria > Alteromonas)
Genes are placed on KEGG's reference pathway by orthology. The organism may not use every step.
Class: Genetic Information Processing > Replication and repair

[Genes]
* I636_06530: endonuclease III/Nth [K10773; EC 3.2.2.-, 4.2.99.18]
* I636_14805: uracil-DNA glycosylase [K03648; EC 3.2.2.27]
* I636_01340: A/G-specific adenine glycosylase [K03575; EC 3.2.2.31]
* I636_00270: formamidopyrimidine/5-formyluracil/5-hydroxymethyluracil DNA glycosylase [K10563; EC 3.2.2.23, 4.2.99.18]
* I636_18320: ada regulatory protein [K13529; EC 3.2.2.21]
* I636_00040: 3-methyladenine DNA glycosylase [K01246; EC 3.2.2.20]
* I636_08470: exodeoxyribonuclease III [K01142; EC 3.1.11.2]
* I636_00070: DNA polymerase I [K02335; EC 2.7.7.7]
* I636_03710: single-stranded-DNA-specific exonuclease RecJ [K07462; EC 3.1.-.-]
* I636_09795: NAD-dependent DNA ligase [K01972; EC 6.5.1.2]
